2702.524 (emmamglass/bacterialvaginosis_interactions): Exchange and demand reactions
Organism: Gardnerella vaginalis
109 reactions.

Boundary reactions, extracellular, both ways: L-Prolinylglycine; Tetradecenoyl-CoA; Farnesylfarnesylgeraniol; Selenocysteine; Dethiobiotin; Acetyl-ACP; Tetrathionate; hexadecanoyl-acp; Na+; L-alanine-D-glutamate-meso-2,6-diaminoheptanedioate-D-alanine; L-ala-L-leu; K+; Farnesyldiphosphate; fructoselysine; 3-Methyl-2-oxobutanoate; Glycerophosphoglycerol; Supraene; Sphinganine 1-phosphate; tetracosanoate; L-ala-L-gln; Celloheptaose; Citrate; Selenite; Mg; 5-Methyltetrahydrofolate; Ala-Ala; TPP; Cl-; Co3+; L-met-L-ala; Quinolinate; Ca2+; Mn2+; fe3; L-Malate; Oxaloacetate; Catechol; Malonyl-CoA; UDP-N-acetylglucosamine; FADH2; dAMP; L-ala-L-his; 3MOP; H2O; methymenaquinol 7; H+; Sulfite; L-Alanine; L-Arginine; L-Asparagine; L-Aspartate; L-Cysteine; L-Glutamine; L-Glutamate; Glycine; L-Histidine; L-Isoleucine; L-Leucine; L-Lysine; L-Methionine; L-Phenylalanine; L-Proline; L-Serine; L-Threonine; L-Tryptophan; L-Tyrosine; L-Valine; D-Glucose; Co2+; Fe2+; N2; Ubiquinone-8; 4MOP; Cellotetraose; Putrescine; Succinate; PACT; Niacin; LL-2,6-Diaminopimelate; Citrulline; Prephenate; 4-Hydroxybutanoate; 2-Hydroxybutyrate; 5-10-Methylenetetrahydrofolate; Galactose; Dephospho-CoA; Sarcosine; Nitrite; Dihydropteroate; N-Acetyl-D-glucosamine1-phosphate; N-Acetylputrescine; NH3; Phosphopantetheine; Pantoate; FAD; 2-Dehydropantoate; octanoate; O2; Ubiquinol-8; Sulfate; Selenate; 6-hydroxymethyl dihydropterin.

Boundary reactions, cytosol, leaves the system: Biomass.

Boundary reactions, extracellular, leaves the system: 2-Oxoglutarate; Phosphate; Fumarate; 1,3-Bisphospho-D-glycerate; UDPglucuronate; Uracil.